One subsystem of Gut microbiome atlas model msp_0904, a genome-scale metabolic model of Ruminococcaceae bacterium UBA5891 (metagenomic species pangenome msp_0904): 4 reactions.
The model file names no subsystems; reactions are grouped by the subsystem or pathway that their identifiers have in BiGG, VMH, KEGG or MetaCyc, so a group may be only a fragment of its pathway.

1. L-Leucine:2-oxoglutarate aminotransferase, EC 2.6.1.42, 2.6.1.6, 2.6.1.67
   2-Oxoglutarate + L-Leucine <-> L-Glutamate + 4MOP  (cytosol)

2. L-Valine:2-oxoglutarate aminotransferase, EC 2.6.1.42, 2.6.1.6
   2-Oxoglutarate + L-Valine <-> L-Glutamate + 3-Methyl-2-oxobutanoate  (cytosol)

3. L-Isoleucine:2-oxoglutarate aminotransferase, EC 2.6.1.42
   2-Oxoglutarate + L-Isoleucine <-> L-Glutamate + 3MOP  (cytosol)

4. 3-Methylcrotonoyl-CoA:carbon-dioxide ligase (ADP-forming), EC 6.4.1.4
   ATP + H2CO3 + Dimethylacryloyl-CoA <-> ADP + Phosphate + H+ + 3-Methylglutaconyl-CoA  (cytosol)

Subsystem: Valine, leucine and isoleucine degradation